# Protein export - Streptococcus pneumoniae D39 (virulent serotype 2)
KEGG pathway spd03060
Organism: Streptococcus pneumoniae D39 (virulent serotype 2) (Prokaryotes > Bacteria > Bacilli > Streptococcus)
Derived from the reference map by orthology, which does not show that the pathway is active here.
Class: Genetic Information Processing > Folding, sorting and degradation

The protein export is the active transport of proteins from the cytoplasm to the exterior of the cell, or to the periplasmic compartment in Gram-negative bacteria. The sec dependent pathway is the general protein export system that transports newly synthesized proteins into or across the cell membrane. The translocation channel is formed from a conserved trimeric membrane protein complex, called the Sec61/SecY complex. The twin-arginine translocation (Tat) pathway is another protein transport system that transports folded proteins in bacteria, archaea, and chloroplasts. Many Tat systems comprise three functionally different membrane proteins, TatA, TatB, and TatC, but TatA and TatE seem to have overlapping functions, with TatA having by far the more important role.

## Genes
  secY (SPD_0213): preprotein translocase, SecY subunit [K03076]
  secE (SPD_1820): preprotein translocase, SecE subunit [K03073]
  secG (SPD_0861): preprotein translocase, SecG subunit [K03075]
  yajC-2 (SPD_1838): preprotein translocase, YajC subunit [K03210]
  yajC-1 (SPD_0298): preprotein translocase, YajC subunit [K03210]
  SPD_1773: SpoIIIJ family protein [K03217]
  SPD_1850: SpoIIIJ family protein [K03217]
  secA (SPD_1512): preprotein translocase, SecA subunit [K03070; EC 7.4.2.8]
  ffh (SPD_1142): signal recognition particle protein [K03106; EC 3.6.5.4]
  scRNA (SPD_0026): Protein and peptide secretion [K01983]
  ftsY (SPD_1101): signal recognition particle-docking protein FtsY [K03110]
  lepB (SPD_0367): signal peptidase I [K03100; EC 3.4.21.89]
  lspA (SPD_0819): signal peptidase II [K03101; EC 3.4.23.36]
